Pathway: Fatty acid metabolism - Haliotis rubra (blacklip abalone)
KEGG pathway hrj01212
Organism: Haliotis rubra (blacklip abalone) (Eukaryotes > Animals > other Protostomes > Mollusks)
Projected from a reference pathway through KEGG orthologs, so not all of it need apply to this organism.
Class: Pathway map

Fatty acid biosynthesis, elongation (module M00083, complete in this genome):
1) Acetyl-[acyl-carrier protein] + Malonyl-[acyl-carrier protein] => Acetoacetyl-[acp]. Acetyl-[acyl-carrier protein] + Malonyl-[acyl-carrier protein] <=> Acetoacetyl-[acp] + CO2 + Acyl-carrier protein (R04355, EC 2.3.1.179, 2.3.1.85). Catalysed by fatty acid synthase, animal type: 124276718, 124282414; 3-oxoacyl-[acyl-carrier-protein] synthase II: 124253127.
2) Acetoacetyl-[acp] => (3R)-3-Hydroxybutanoyl-[acyl-carrier protein]. (3R)-3-Hydroxybutanoyl-[acyl-carrier protein] + NADP+ <=> Acetoacetyl-[acp] + NADPH + H+ (R04533, EC 2.3.1.85). Catalysed by fatty acid synthase, animal type: 124276718, 124282414.
3) (3R)-3-Hydroxybutanoyl-[acyl-carrier protein] => But-2-enoyl-[acyl-carrier protein]. (3R)-3-Hydroxybutanoyl-[acyl-carrier protein] <=> But-2-enoyl-[acyl-carrier protein] + H2O (R04428, EC 2.3.1.85). Catalysed by fatty acid synthase, animal type: 124276718, 124282414.
4) But-2-enoyl-[acyl-carrier protein] => Butyryl-[acp]. Butyryl-[acp] + NADP+ <=> But-2-enoyl-[acyl-carrier protein] + NADPH + H+ (R04430, EC 2.3.1.85, 1.3.1.-). Catalysed by fatty acid synthase, animal type: 124276718, 124282414; mitochondrial enoyl-[acyl-carrier protein] reductase / trans-2-enoyl-CoA reductase: 124282662.
5) Butyryl-[acp] + Malonyl-[acyl-carrier protein] => 3-Oxohexanoyl-[acp]. Butyryl-[acp] + Malonyl-[acyl-carrier protein] <=> 3-Oxohexanoyl-[acp] + CO2 + Acyl-carrier protein (R04952, EC 2.3.1.179, 2.3.1.85). Catalysed by fatty acid synthase, animal type: 124276718, 124282414; 3-oxoacyl-[acyl-carrier-protein] synthase II: 124253127.
6) 3-Oxohexanoyl-[acp] => (3R)-3-Hydroxyhexanoyl-[acyl-carrier protein]. (3R)-3-Hydroxyhexanoyl-[acyl-carrier protein] + NADP+ <=> 3-Oxohexanoyl-[acp] + NADPH + H+ (R04953, EC 2.3.1.85). Catalysed by fatty acid synthase, animal type: 124276718, 124282414.
7) (3R)-3-Hydroxyhexanoyl-[acyl-carrier protein] => trans-Hex-2-enoyl-[acp]. (3R)-3-Hydroxyhexanoyl-[acyl-carrier protein] <=> trans-Hex-2-enoyl-[acp] + H2O (R04954, EC 2.3.1.85). Catalysed by fatty acid synthase, animal type: 124276718, 124282414.
8) trans-Hex-2-enoyl-[acp] => Hexanoyl-[acp]. Hexanoyl-[acp] + NADP+ <=> trans-Hex-2-enoyl-[acp] + NADPH + H+ (R04956, EC 2.3.1.85, 1.3.1.-). Catalysed by fatty acid synthase, animal type: 124276718, 124282414; mitochondrial enoyl-[acyl-carrier protein] reductase / trans-2-enoyl-CoA reductase: 124282662.
9) Hexanoyl-[acp] + Malonyl-[acyl-carrier protein] => 3-Oxooctanoyl-[acp]. Hexanoyl-[acp] + Malonyl-[acyl-carrier protein] <=> 3-Oxooctanoyl-[acp] + CO2 + Acyl-carrier protein (R04957, EC 2.3.1.179, 2.3.1.85). Catalysed by fatty acid synthase, animal type: 124276718, 124282414; 3-oxoacyl-[acyl-carrier-protein] synthase II: 124253127.
10) 3-Oxooctanoyl-[acp] => (3R)-3-Hydroxyoctanoyl-[acyl-carrier protein]. (3R)-3-Hydroxyoctanoyl-[acyl-carrier protein] + NADP+ <=> 3-Oxooctanoyl-[acp] + NADPH + H+ (R04536, EC 2.3.1.85). Catalysed by fatty acid synthase, animal type: 124276718, 124282414.
11) (3R)-3-Hydroxyoctanoyl-[acyl-carrier protein] => trans-Oct-2-enoyl-[acp]. (3R)-3-Hydroxyoctanoyl-[acyl-carrier protein] <=> trans-Oct-2-enoyl-[acp] + H2O (R04537, EC 2.3.1.85). Catalysed by fatty acid synthase, animal type: 124276718, 124282414.
12) trans-Oct-2-enoyl-[acp] => Octanoyl-[acp]. Octanoyl-[acp] + NADP+ <=> trans-Oct-2-enoyl-[acp] + NADPH + H+ (R04959, EC 2.3.1.85, 1.3.1.-). Catalysed by fatty acid synthase, animal type: 124276718, 124282414; mitochondrial enoyl-[acyl-carrier protein] reductase / trans-2-enoyl-CoA reductase: 124282662.
13) Octanoyl-[acp] + Malonyl-[acyl-carrier protein] => 3-Oxodecanoyl-[acp]. Octanoyl-[acp] + Malonyl-[acyl-carrier protein] <=> 3-Oxodecanoyl-[acp] + CO2 + Acyl-carrier protein (R04960, EC 2.3.1.179, 2.3.1.85). Catalysed by fatty acid synthase, animal type: 124276718, 124282414; 3-oxoacyl-[acyl-carrier-protein] synthase II: 124253127.
14) 3-Oxodecanoyl-[acp] => (3R)-3-Hydroxydecanoyl-[acyl-carrier protein]. (3R)-3-Hydroxydecanoyl-[acyl-carrier protein] + NADP+ <=> 3-Oxodecanoyl-[acp] + NADPH (R04534, EC 2.3.1.85). Catalysed by fatty acid synthase, animal type: 124276718, 124282414.
15) (3R)-3-Hydroxydecanoyl-[acyl-carrier protein] => trans-Dec-2-enoyl-[acp]. (3R)-3-Hydroxydecanoyl-[acyl-carrier protein] <=> trans-Dec-2-enoyl-[acp] + H2O (R04535, EC 2.3.1.85). Catalysed by fatty acid synthase, animal type: 124276718, 124282414.
16) trans-Dec-2-enoyl-[acp] => Decanoyl-[acp]. Decanoyl-[acp] + NADP+ <=> trans-Dec-2-enoyl-[acp] + NADPH + H+ (R04962, EC 2.3.1.85, 1.3.1.-). Catalysed by fatty acid synthase, animal type: 124276718, 124282414; mitochondrial enoyl-[acyl-carrier protein] reductase / trans-2-enoyl-CoA reductase: 124282662.
17) Decanoyl-[acp] + Malonyl-[acyl-carrier protein] => 3-Oxododecanoyl-[acp]. Decanoyl-[acp] + Malonyl-[acyl-carrier protein] <=> 3-Oxododecanoyl-[acp] + CO2 + Acyl-carrier protein (R04963, EC 2.3.1.179, 2.3.1.85). Catalysed by fatty acid synthase, animal type: 124276718, 124282414; 3-oxoacyl-[acyl-carrier-protein] synthase II: 124253127.
18) 3-Oxododecanoyl-[acp] => (3R)-3-Hydroxydodecanoyl-[acyl-carrier protein]. (3R)-3-Hydroxydodecanoyl-[acyl-carrier protein] + NADP+ <=> 3-Oxododecanoyl-[acp] + NADPH + H+ (R04964, EC 2.3.1.85). Catalysed by fatty acid synthase, animal type: 124276718, 124282414.
19) (3R)-3-Hydroxydodecanoyl-[acyl-carrier protein] => trans-Dodec-2-enoyl-[acp]. (3R)-3-Hydroxydodecanoyl-[acyl-carrier protein] <=> trans-Dodec-2-enoyl-[acp] + H2O (R04965, EC 2.3.1.85). Catalysed by fatty acid synthase, animal type: 124276718, 124282414.
20) trans-Dodec-2-enoyl-[acp] => Dodecanoyl-[acyl-carrier protein]. Dodecanoyl-[acyl-carrier protein] + NADP+ <=> trans-Dodec-2-enoyl-[acp] + NADPH + H+ (R04725, EC 2.3.1.85, 1.3.1.-). Catalysed by fatty acid synthase, animal type: 124276718, 124282414; mitochondrial enoyl-[acyl-carrier protein] reductase / trans-2-enoyl-CoA reductase: 124282662.
21) Dodecanoyl-[acyl-carrier protein] + Malonyl-[acyl-carrier protein] => 3-Oxotetradecanoyl-[acp]. Dodecanoyl-[acyl-carrier protein] + Malonyl-[acyl-carrier protein] <=> 3-Oxotetradecanoyl-[acp] + CO2 + Acyl-carrier protein (R04726, EC 2.3.1.179, 2.3.1.85). Catalysed by fatty acid synthase, animal type: 124276718, 124282414; 3-oxoacyl-[acyl-carrier-protein] synthase II: 124253127.
22) 3-Oxotetradecanoyl-[acp] => (3R)-3-Hydroxytetradecanoyl-[acyl-carrier protein]. (3R)-3-Hydroxytetradecanoyl-[acyl-carrier protein] + NADP+ <=> 3-Oxotetradecanoyl-[acp] + NADPH + H+ (R04566, EC 2.3.1.85). Catalysed by fatty acid synthase, animal type: 124276718, 124282414.
23) (3R)-3-Hydroxytetradecanoyl-[acyl-carrier protein] => trans-Tetradec-2-enoyl-[acp]. (3R)-3-Hydroxytetradecanoyl-[acyl-carrier protein] <=> trans-Tetradec-2-enoyl-[acp] + H2O (R04568, EC 2.3.1.85). Catalysed by fatty acid synthase, animal type: 124276718, 124282414.
24) trans-Tetradec-2-enoyl-[acp] => Tetradecanoyl-[acp]. Tetradecanoyl-[acp] + NADP+ <=> trans-Tetradec-2-enoyl-[acp] + NADPH + H+ (R04967, EC 2.3.1.85, 1.3.1.-). Catalysed by fatty acid synthase, animal type: 124276718, 124282414; mitochondrial enoyl-[acyl-carrier protein] reductase / trans-2-enoyl-CoA reductase: 124282662.
25) Tetradecanoyl-[acp] + Malonyl-[acyl-carrier protein] => 3-Oxohexadecanoyl-[acp]. Tetradecanoyl-[acp] + Malonyl-[acyl-carrier protein] <=> 3-Oxohexadecanoyl-[acp] + CO2 + Acyl-carrier protein (R04968, EC 2.3.1.179, 2.3.1.85). Catalysed by fatty acid synthase, animal type: 124276718, 124282414; 3-oxoacyl-[acyl-carrier-protein] synthase II: 124253127.
26) 3-Oxohexadecanoyl-[acp] => (3R)-3-Hydroxypalmitoyl-[acyl-carrier protein]. (3R)-3-Hydroxypalmitoyl-[acyl-carrier protein] + NADP+ <=> 3-Oxohexadecanoyl-[acp] + NADPH + H+ (R04543, EC 2.3.1.85). Catalysed by fatty acid synthase, animal type: 124276718, 124282414.
27) (3R)-3-Hydroxypalmitoyl-[acyl-carrier protein] => trans-Hexadec-2-enoyl-[acp]. (3R)-3-Hydroxypalmitoyl-[acyl-carrier protein] <=> trans-Hexadec-2-enoyl-[acp] + H2O (R04544, EC 2.3.1.85). Catalysed by fatty acid synthase, animal type: 124276718, 124282414.
28) trans-Hexadec-2-enoyl-[acp] => Hexadecanoyl-[acp]. Hexadecanoyl-[acp] + NADP+ <=> trans-Hexadec-2-enoyl-[acp] + NADPH + H+ (R04970, EC 2.3.1.85, 1.3.1.-). Catalysed by fatty acid synthase, animal type: 124276718, 124282414; mitochondrial enoyl-[acyl-carrier protein] reductase / trans-2-enoyl-CoA reductase: 124282662.

beta-Oxidation (module M00087, complete in this genome):
1) Palmitoyl-CoA => trans-Hexadec-2-enoyl-CoA. Palmitoyl-CoA + FAD <=> trans-Hexadec-2-enoyl-CoA + FADH2 (R01279, EC 1.3.3.6, 1.3.8.7, 1.3.8.8, 1.3.8.9). Catalysed by acyl-CoA oxidase: 124254675, 124256479, 124263279; acyl-CoA dehydrogenase: 124257509; long-chain-acyl-CoA dehydrogenase: 124253167; very long chain acyl-CoA dehydrogenase: 124282755.
2) trans-Hexadec-2-enoyl-CoA <=> (S)-3-Hydroxyhexadecanoyl-CoA. (S)-3-Hydroxyhexadecanoyl-CoA <=> trans-Hexadec-2-enoyl-CoA + H2O (R04738, EC 4.2.1.17). Catalysed by enoyl-CoA hydratase: 124277943; enoyl-CoA hydratase / 3-hydroxyacyl-CoA dehydrogenase / 3,2-trans-enoyl-CoA isomerase: 124258930; enoyl-CoA hydratase / long-chain 3-hydroxyacyl-CoA dehydrogenase: 124279900.
3) (S)-3-Hydroxyhexadecanoyl-CoA <=> 3-Oxopalmitoyl-CoA. (S)-3-Hydroxyhexadecanoyl-CoA + NAD+ <=> 3-Oxopalmitoyl-CoA + NADH + H+ (R04737, EC 1.1.1.211, 1.1.1.35). Catalysed by 3-hydroxyacyl-CoA dehydrogenase: 124291787; enoyl-CoA hydratase / 3-hydroxyacyl-CoA dehydrogenase / 3,2-trans-enoyl-CoA isomerase: 124258930; enoyl-CoA hydratase / long-chain 3-hydroxyacyl-CoA dehydrogenase: 124279900.
4) 3-Oxopalmitoyl-CoA <=> Tetradecanoyl-CoA + Acetyl-CoA. Tetradecanoyl-CoA + Acetyl-CoA <=> CoA + 3-Oxopalmitoyl-CoA (R03991, EC 2.3.1.16). Catalysed by acetyl-CoA acyltransferase 2: 124286897; acetyl-CoA acyltransferase: 124279912; acetyl-CoA acyltransferase 1: 124264492.
5) Tetradecanoyl-CoA => trans-Tetradec-2-enoyl-CoA. Tetradecanoyl-CoA + FAD <=> trans-Tetradec-2-enoyl-CoA + FADH2 (R03990, EC 1.3.3.6, 1.3.8.7, 1.3.8.8, 1.3.8.9). Catalysed by acyl-CoA oxidase: 124254675, 124256479, 124263279; acyl-CoA dehydrogenase: 124257509; long-chain-acyl-CoA dehydrogenase: 124253167; very long chain acyl-CoA dehydrogenase: 124282755.
6) trans-Tetradec-2-enoyl-CoA <=> (S)-3-Hydroxytetradecanoyl-CoA. (S)-3-Hydroxytetradecanoyl-CoA <=> trans-Tetradec-2-enoyl-CoA + H2O (R04740, EC 4.2.1.17). Catalysed by enoyl-CoA hydratase: 124277943; enoyl-CoA hydratase / 3-hydroxyacyl-CoA dehydrogenase / 3,2-trans-enoyl-CoA isomerase: 124258930; enoyl-CoA hydratase / long-chain 3-hydroxyacyl-CoA dehydrogenase: 124279900.
7) (S)-3-Hydroxytetradecanoyl-CoA <=> 3-Oxotetradecanoyl-CoA. (S)-3-Hydroxytetradecanoyl-CoA + NAD+ <=> 3-Oxotetradecanoyl-CoA + NADH (R04739, EC 1.1.1.211, 1.1.1.35). Catalysed by 3-hydroxyacyl-CoA dehydrogenase: 124291787; enoyl-CoA hydratase / 3-hydroxyacyl-CoA dehydrogenase / 3,2-trans-enoyl-CoA isomerase: 124258930; enoyl-CoA hydratase / long-chain 3-hydroxyacyl-CoA dehydrogenase: 124279900.
8) 3-Oxotetradecanoyl-CoA <=> Lauroyl-CoA + Acetyl-CoA. Lauroyl-CoA + Acetyl-CoA <=> CoA + 3-Oxotetradecanoyl-CoA (R03858, EC 2.3.1.16). Catalysed by acetyl-CoA acyltransferase 2: 124286897; acetyl-CoA acyltransferase: 124279912; acetyl-CoA acyltransferase 1: 124264492.
9) Lauroyl-CoA => 2-trans-Dodecenoyl-CoA. Lauroyl-CoA + FAD <=> 2-trans-Dodecenoyl-CoA + FADH2 (R03857, EC 1.3.3.6, 1.3.8.7, 1.3.8.8). Catalysed by acyl-CoA oxidase: 124254675, 124256479, 124263279; acyl-CoA dehydrogenase: 124257509; long-chain-acyl-CoA dehydrogenase: 124253167.
10) 2-trans-Dodecenoyl-CoA <=> (S)-3-Hydroxydodecanoyl-CoA. (S)-3-Hydroxydodecanoyl-CoA <=> 2-trans-Dodecenoyl-CoA + H2O (R04170, EC 4.2.1.17). Catalysed by enoyl-CoA hydratase: 124277943; enoyl-CoA hydratase / 3-hydroxyacyl-CoA dehydrogenase / 3,2-trans-enoyl-CoA isomerase: 124258930; enoyl-CoA hydratase / long-chain 3-hydroxyacyl-CoA dehydrogenase: 124279900.
11) (S)-3-Hydroxydodecanoyl-CoA <=> 3-Oxododecanoyl-CoA. (S)-3-Hydroxydodecanoyl-CoA + NAD+ <=> 3-Oxododecanoyl-CoA + NADH + H+ (R04741, EC 1.1.1.211, 1.1.1.35). Catalysed by 3-hydroxyacyl-CoA dehydrogenase: 124291787; enoyl-CoA hydratase / 3-hydroxyacyl-CoA dehydrogenase / 3,2-trans-enoyl-CoA isomerase: 124258930; enoyl-CoA hydratase / long-chain 3-hydroxyacyl-CoA dehydrogenase: 124279900.
12) 3-Oxododecanoyl-CoA <=> Decanoyl-CoA + Acetyl-CoA. Decanoyl-CoA + Acetyl-CoA <=> CoA + 3-Oxododecanoyl-CoA (R04742, EC 2.3.1.16). Catalysed by acetyl-CoA acyltransferase 2: 124286897; acetyl-CoA acyltransferase: 124279912; acetyl-CoA acyltransferase 1: 124264492.
13) Decanoyl-CoA => trans-Dec-2-enoyl-CoA. Decanoyl-CoA + FAD <=> trans-Dec-2-enoyl-CoA + FADH2 (R04754, EC 1.3.3.6, 1.3.8.7, 1.3.8.8). Catalysed by acyl-CoA oxidase: 124254675, 124256479, 124263279; acyl-CoA dehydrogenase: 124257509; long-chain-acyl-CoA dehydrogenase: 124253167.
14) trans-Dec-2-enoyl-CoA <=> (S)-Hydroxydecanoyl-CoA. (S)-Hydroxydecanoyl-CoA <=> trans-Dec-2-enoyl-CoA + H2O (R04744, EC 4.2.1.17). Catalysed by enoyl-CoA hydratase: 124277943; enoyl-CoA hydratase / 3-hydroxyacyl-CoA dehydrogenase / 3,2-trans-enoyl-CoA isomerase: 124258930; enoyl-CoA hydratase / long-chain 3-hydroxyacyl-CoA dehydrogenase: 124279900.
15) (S)-Hydroxydecanoyl-CoA <=> 3-Oxodecanoyl-CoA. (S)-Hydroxydecanoyl-CoA + NAD+ <=> 3-Oxodecanoyl-CoA + NADH + H+ (R04743, EC 1.1.1.211, 1.1.1.35). Catalysed by 3-hydroxyacyl-CoA dehydrogenase: 124291787; enoyl-CoA hydratase / 3-hydroxyacyl-CoA dehydrogenase / 3,2-trans-enoyl-CoA isomerase: 124258930; enoyl-CoA hydratase / long-chain 3-hydroxyacyl-CoA dehydrogenase: 124279900.
16) 3-Oxodecanoyl-CoA <=> Octanoyl-CoA + Acetyl-CoA. Octanoyl-CoA + Acetyl-CoA <=> CoA + 3-Oxodecanoyl-CoA (R03778, EC 2.3.1.16). Catalysed by acetyl-CoA acyltransferase 2: 124286897; acetyl-CoA acyltransferase: 124279912; acetyl-CoA acyltransferase 1: 124264492.
17) Octanoyl-CoA => trans-Oct-2-enoyl-CoA. Octanoyl-CoA + FAD <=> trans-Oct-2-enoyl-CoA + FADH2 (R03777, EC 1.3.3.6, 1.3.8.7, 1.3.8.8). Catalysed by acyl-CoA oxidase: 124254675, 124256479, 124263279; acyl-CoA dehydrogenase: 124257509; long-chain-acyl-CoA dehydrogenase: 124253167.
18) trans-Oct-2-enoyl-CoA <=> (S)-3-Hydroxyoctanoyl-CoA. (S)-3-Hydroxyoctanoyl-CoA <=> trans-Oct-2-enoyl-CoA + H2O (R04746, EC 4.2.1.17). Catalysed by enoyl-CoA hydratase: 124277943; enoyl-CoA hydratase / 3-hydroxyacyl-CoA dehydrogenase / 3,2-trans-enoyl-CoA isomerase: 124258930; enoyl-CoA hydratase / long-chain 3-hydroxyacyl-CoA dehydrogenase: 124279900.
19) (S)-3-Hydroxyoctanoyl-CoA <=> 3-Oxooctanoyl-CoA. (S)-3-Hydroxyoctanoyl-CoA + NAD+ <=> 3-Oxooctanoyl-CoA + NADH + H+ (R04745, EC 1.1.1.211, 1.1.1.35). Catalysed by 3-hydroxyacyl-CoA dehydrogenase: 124291787; enoyl-CoA hydratase / 3-hydroxyacyl-CoA dehydrogenase / 3,2-trans-enoyl-CoA isomerase: 124258930; enoyl-CoA hydratase / long-chain 3-hydroxyacyl-CoA dehydrogenase: 124279900.
20) 3-Oxooctanoyl-CoA <=> Hexanoyl-CoA + Acetyl-CoA. Hexanoyl-CoA + Acetyl-CoA <=> CoA + 3-Oxooctanoyl-CoA (R04747, EC 2.3.1.16). Catalysed by acetyl-CoA acyltransferase 2: 124286897; acetyl-CoA acyltransferase: 124279912; acetyl-CoA acyltransferase 1: 124264492.
21) Hexanoyl-CoA => trans-Hex-2-enoyl-CoA. Hexanoyl-CoA + FAD <=> trans-Hex-2-enoyl-CoA + FADH2 (R04751, EC 1.3.3.6, 1.3.8.1, 1.3.8.5, 1.3.8.7, 1.3.8.8). Catalysed by acyl-CoA oxidase: 124254675, 124256479, 124263279; butyryl-CoA dehydrogenase: 124290705; acyl-CoA dehydrogenase: 124257509; long-chain-acyl-CoA dehydrogenase: 124253167; short-chain 2-methylacyl-CoA dehydrogenase: 124274560.
22) trans-Hex-2-enoyl-CoA <=> (S)-Hydroxyhexanoyl-CoA. (S)-Hydroxyhexanoyl-CoA <=> trans-Hex-2-enoyl-CoA + H2O (R04749, EC 4.2.1.17). Catalysed by enoyl-CoA hydratase: 124277943; enoyl-CoA hydratase / 3-hydroxyacyl-CoA dehydrogenase / 3,2-trans-enoyl-CoA isomerase: 124258930; enoyl-CoA hydratase / long-chain 3-hydroxyacyl-CoA dehydrogenase: 124279900.
23) (S)-Hydroxyhexanoyl-CoA <=> 3-Oxohexanoyl-CoA. (S)-Hydroxyhexanoyl-CoA + NAD+ <=> 3-Oxohexanoyl-CoA + NADH + H+ (R04748, EC 1.1.1.211, 1.1.1.35). Catalysed by 3-hydroxyacyl-CoA dehydrogenase: 124291787; enoyl-CoA hydratase / 3-hydroxyacyl-CoA dehydrogenase / 3,2-trans-enoyl-CoA isomerase: 124258930; enoyl-CoA hydratase / long-chain 3-hydroxyacyl-CoA dehydrogenase: 124279900.
24) 3-Oxohexanoyl-CoA <=> Butanoyl-CoA + Acetyl-CoA. Acetyl-CoA + Butanoyl-CoA <=> CoA + 3-Oxohexanoyl-CoA (R01177, EC 2.3.1.16, 2.3.1.9). Catalysed by acetyl-CoA C-acetyltransferase: 124260161, 124263367; acetyl-CoA acyltransferase 2: 124286897; acetyl-CoA acyltransferase: 124279912; acetyl-CoA acyltransferase 1: 124264492.
25) Butanoyl-CoA <=> Crotonoyl-CoA. Butanoyl-CoA + FAD <=> FADH2 + Crotonoyl-CoA (R01175, EC 1.3.3.6, 1.3.8.1, 1.3.8.7). Catalysed by acyl-CoA oxidase: 124254675, 124256479, 124263279; butyryl-CoA dehydrogenase: 124290705; acyl-CoA dehydrogenase: 124257509; short-chain 2-methylacyl-CoA dehydrogenase: 124274560.
26) Crotonoyl-CoA <=> (S)-3-Hydroxybutanoyl-CoA. (S)-3-Hydroxybutanoyl-CoA <=> Crotonoyl-CoA + H2O (R03026, EC 4.2.1.17). Catalysed by enoyl-CoA hydratase: 124277943; enoyl-CoA hydratase / 3-hydroxyacyl-CoA dehydrogenase / 3,2-trans-enoyl-CoA isomerase: 124258930; enoyl-CoA hydratase / long-chain 3-hydroxyacyl-CoA dehydrogenase: 124279900.
27) (S)-3-Hydroxybutanoyl-CoA <=> Acetoacetyl-CoA. (S)-3-Hydroxybutanoyl-CoA + NAD+ <=> Acetoacetyl-CoA + NADH + H+ (R01975, EC 1.1.1.35). Catalysed by 3-hydroxyacyl-CoA dehydrogenase: 124291787; enoyl-CoA hydratase / 3-hydroxyacyl-CoA dehydrogenase / 3,2-trans-enoyl-CoA isomerase: 124258930.
28) Acetoacetyl-CoA <=> Acetyl-CoA. 2 Acetyl-CoA <=> CoA + Acetoacetyl-CoA (R00238, EC 2.3.1.16, 2.3.1.9). Catalysed by acetyl-CoA C-acetyltransferase: 124260161, 124263367; acetyl-CoA acyltransferase 2: 124286897; acetyl-CoA acyltransferase: 124279912; acetyl-CoA acyltransferase 1: 124264492.

Fatty acid elongation in mitochondria (module M00085, complete in this genome):
1) Acyl-CoA + Acetyl-CoA => 3-Oxoacyl-CoA. Acyl-CoA + Acetyl-CoA <=> CoA + 3-Oxoacyl-CoA (R00391, EC 2.3.1.16). Catalysed by acetyl-CoA acyltransferase 2: 124286897; acetyl-CoA acyltransferase: 124279912.
2) 3-Oxoacyl-CoA => (3S)-3-Hydroxyacyl-CoA. (3S)-3-Hydroxyacyl-CoA + NAD+ <=> 3-Oxoacyl-CoA + NADH + H+ (R01778, EC 1.1.1.211, 1.1.1.35). Catalysed by 3-hydroxyacyl-CoA dehydrogenase: 124291787; enoyl-CoA hydratase / long-chain 3-hydroxyacyl-CoA dehydrogenase: 124279900.
3) (3S)-3-Hydroxyacyl-CoA => trans-2,3-Dehydroacyl-CoA. (3S)-3-Hydroxyacyl-CoA <=> trans-2,3-Dehydroacyl-CoA + H2O (R02685, EC 4.2.1.17). Catalysed by enoyl-CoA hydratase: 124277943; enoyl-CoA hydratase / long-chain 3-hydroxyacyl-CoA dehydrogenase: 124279900.
4) trans-2,3-Dehydroacyl-CoA => Acyl-CoA. Acyl-CoA + NADP+ <=> trans-2,3-Dehydroacyl-CoA + NADPH + H+ (R07162, EC 1.3.1.38). Catalysed by mitochondrial enoyl-[acyl-carrier protein] reductase / trans-2-enoyl-CoA reductase: 124282662.
5) From the substrate of step 1: Butanoyl-CoA + Acetyl-CoA <=> 3-Oxohexanoyl-CoA. Reaction R01177 (124260161, 124263367, 124286897, 124279912, 124264492), as in step 24 of module M00087.
6) 3-Oxohexanoyl-CoA <=> (S)-Hydroxyhexanoyl-CoA. Reaction R04748 (124291787, 124258930, 124279900), as in step 23 of module M00087.
7) (S)-Hydroxyhexanoyl-CoA <=> trans-Hex-2-enoyl-CoA. Reaction R04749 (124277943, 124258930, 124279900), as in step 22 of module M00087.
8) trans-Hex-2-enoyl-CoA => Hexanoyl-CoA. trans-Hex-2-enoyl-CoA + NADPH + H+ <=> Hexanoyl-CoA + NADP+ (R06985, EC 1.3.1.38). Catalysed by mitochondrial enoyl-[acyl-carrier protein] reductase / trans-2-enoyl-CoA reductase: 124282662.
9) Hexanoyl-CoA + Acetyl-CoA <=> 3-Oxooctanoyl-CoA. Reaction R04747 (124286897, 124279912, 124264492), as in step 20 of module M00087.
10) 3-Oxooctanoyl-CoA <=> (S)-3-Hydroxyoctanoyl-CoA. Reaction R04745 (124291787, 124258930, 124279900), as in step 19 of module M00087.
11) (S)-3-Hydroxyoctanoyl-CoA <=> trans-Oct-2-enoyl-CoA. Reaction R04746 (124277943, 124258930, 124279900), as in step 18 of module M00087.
12) trans-Oct-2-enoyl-CoA => Octanoyl-CoA. Octanoyl-CoA + NADP+ <=> trans-Oct-2-enoyl-CoA + NADPH + H+ (R03776, EC 1.3.1.38). Catalysed by mitochondrial enoyl-[acyl-carrier protein] reductase / trans-2-enoyl-CoA reductase: 124282662.
13) Octanoyl-CoA + Acetyl-CoA <=> 3-Oxodecanoyl-CoA. Reaction R03778 (124286897, 124279912, 124264492), as in step 16 of module M00087.
14) 3-Oxodecanoyl-CoA <=> (S)-Hydroxydecanoyl-CoA. Reaction R04743 (124291787, 124258930, 124279900), as in step 15 of module M00087.
15) (S)-Hydroxydecanoyl-CoA <=> trans-Dec-2-enoyl-CoA. Reaction R04744 (124277943, 124258930, 124279900), as in step 14 of module M00087.
16) trans-Dec-2-enoyl-CoA => Decanoyl-CoA. Decanoyl-CoA + NADP+ <=> trans-Dec-2-enoyl-CoA + NADPH + H+ (R04753, EC 1.3.1.38). Catalysed by mitochondrial enoyl-[acyl-carrier protein] reductase / trans-2-enoyl-CoA reductase: 124282662.
17) Decanoyl-CoA + Acetyl-CoA <=> 3-Oxododecanoyl-CoA. Reaction R04742 (124286897, 124279912, 124264492), as in step 12 of module M00087.
18) 3-Oxododecanoyl-CoA <=> (S)-3-Hydroxydodecanoyl-CoA. Reaction R04741 (124291787, 124258930, 124279900), as in step 11 of module M00087.
19) (S)-3-Hydroxydodecanoyl-CoA <=> 2-trans-Dodecenoyl-CoA. Reaction R04170 (124277943, 124258930, 124279900), as in step 10 of module M00087.
20) 2-trans-Dodecenoyl-CoA => Lauroyl-CoA. Lauroyl-CoA + NADP+ <=> 2-trans-Dodecenoyl-CoA + NADPH + H+ (R03856, EC 1.3.1.38). Catalysed by mitochondrial enoyl-[acyl-carrier protein] reductase / trans-2-enoyl-CoA reductase: 124282662.
21) Lauroyl-CoA + Acetyl-CoA <=> 3-Oxotetradecanoyl-CoA. Reaction R03858 (124286897, 124279912, 124264492), as in step 8 of module M00087.
22) 3-Oxotetradecanoyl-CoA <=> (S)-3-Hydroxytetradecanoyl-CoA. Reaction R04739 (124291787, 124258930, 124279900), as in step 7 of module M00087.
23) (S)-3-Hydroxytetradecanoyl-CoA <=> trans-Tetradec-2-enoyl-CoA. Reaction R04740 (124277943, 124258930, 124279900), as in step 6 of module M00087.
24) trans-Tetradec-2-enoyl-CoA => Tetradecanoyl-CoA. Tetradecanoyl-CoA + NADP+ <=> trans-Tetradec-2-enoyl-CoA + NADPH + H+ (R03989, EC 1.3.1.38). Catalysed by mitochondrial enoyl-[acyl-carrier protein] reductase / trans-2-enoyl-CoA reductase: 124282662.
25) Tetradecanoyl-CoA + Acetyl-CoA <=> 3-Oxopalmitoyl-CoA. Reaction R03991 (124286897, 124279912, 124264492), as in step 4 of module M00087.
26) 3-Oxopalmitoyl-CoA <=> (S)-3-Hydroxyhexadecanoyl-CoA. Reaction R04737 (124291787, 124258930, 124279900), as in step 3 of module M00087.
27) (S)-3-Hydroxyhexadecanoyl-CoA <=> trans-Hexadec-2-enoyl-CoA. Reaction R04738 (124277943, 124258930, 124279900), as in step 2 of module M00087.
28) trans-Hexadec-2-enoyl-CoA => Palmitoyl-CoA. Palmitoyl-CoA + NADP+ <=> trans-Hexadec-2-enoyl-CoA + NADPH + H+ (R01278, EC 1.3.1.38). Catalysed by mitochondrial enoyl-[acyl-carrier protein] reductase / trans-2-enoyl-CoA reductase: 124282662.

beta-Oxidation, peroxisome, VLCFA (module M00861, complete in this genome):
1) (6Z,9Z,12Z,15Z,18Z,21Z)-Tetracosahexaenoyl-CoA => (2E,6Z,9Z,12Z,15Z,18Z,21Z)-Tetracosaheptaenoyl-CoA. (6Z,9Z,12Z,15Z,18Z,21Z)-Tetracosahexaenoyl-CoA + Oxygen <=> (2E,6Z,9Z,12Z,15Z,18Z,21Z)-Tetracosaheptaenoyl-CoA + Hydrogen peroxide (R07934, EC 1.3.3.6). Catalysed by acyl-CoA oxidase: 124254675, 124256479, 124263279.
2) (2E,6Z,9Z,12Z,15Z,18Z,21Z)-Tetracosaheptaenoyl-CoA => (3R,6Z,9Z,12Z,15Z,18Z,21Z)-3-Hydroxytetracosahexaenoyl-CoA. (3R,6Z,9Z,12Z,15Z,18Z,21Z)-3-Hydroxytetracosahexaenoyl-CoA <=> (2E,6Z,9Z,12Z,15Z,18Z,21Z)-Tetracosaheptaenoyl-CoA + H2O (R07935, EC 4.2.1.119). Catalysed by (3R)-3-hydroxyacyl-CoA dehydrogenase / 3a,7a,12a-trihydroxy-5b-cholest-24-enoyl-CoA hydratase / enoyl-CoA hydratase 2: 124264477.
3) (3R,6Z,9Z,12Z,15Z,18Z,21Z)-3-Hydroxytetracosahexaenoyl-CoA => (6Z,9Z,12Z,15Z,18Z,21Z)-3-Oxotetracosahexaenoyl-CoA. (3R,6Z,9Z,12Z,15Z,18Z,21Z)-3-Hydroxytetracosahexaenoyl-CoA + NAD+ <=> (6Z,9Z,12Z,15Z,18Z,21Z)-3-Oxotetracosahexaenoyl-CoA + NADH + H+ (R07936, EC 1.1.1.-). Catalysed by (3R)-3-hydroxyacyl-CoA dehydrogenase / 3a,7a,12a-trihydroxy-5b-cholest-24-enoyl-CoA hydratase / enoyl-CoA hydratase 2: 124264477.
4) (6Z,9Z,12Z,15Z,18Z,21Z)-3-Oxotetracosahexaenoyl-CoA => (4Z,7Z,10Z,13Z,16Z,19Z)-Docosahexaenoyl-CoA. (4Z,7Z,10Z,13Z,16Z,19Z)-Docosahexaenoyl-CoA + Acetyl-CoA <=> CoA + (6Z,9Z,12Z,15Z,18Z,21Z)-3-Oxotetracosahexaenoyl-CoA (R07937, EC 2.3.1.16, 2.3.1.176). Catalysed by acetyl-CoA acyltransferase 1: 124264492; sterol carrier protein 2: 124279878, 124292508.
5) New starting compound: (6Z,9Z,12Z,15Z,18Z)-Tetracosapentaenoyl-CoA => (2E,6Z,9Z,12Z,15Z,18Z)-Tetracosahexaenoyl-CoA. (6Z,9Z,12Z,15Z,18Z)-Tetracosapentaenoyl-CoA + Oxygen <=> (2E,6Z,9Z,12Z,15Z,18Z)-Tetracosahexaenoyl-CoA + Hydrogen peroxide (R07950, EC 1.3.3.6). Catalysed by acyl-CoA oxidase: 124254675, 124256479, 124263279.
6) (2E,6Z,9Z,12Z,15Z,18Z)-Tetracosahexaenoyl-CoA => (3R,6Z,9Z,12Z,15Z,18Z)-3-Hydroxytetracosapentaenoyl-CoA. (3R,6Z,9Z,12Z,15Z,18Z)-3-Hydroxytetracosapentaenoyl-CoA <=> (2E,6Z,9Z,12Z,15Z,18Z)-Tetracosahexaenoyl-CoA + H2O (R07951, EC 4.2.1.119). Catalysed by (3R)-3-hydroxyacyl-CoA dehydrogenase / 3a,7a,12a-trihydroxy-5b-cholest-24-enoyl-CoA hydratase / enoyl-CoA hydratase 2: 124264477.
7) (3R,6Z,9Z,12Z,15Z,18Z)-3-Hydroxytetracosapentaenoyl-CoA => (6Z,9Z,12Z,15Z,18Z)-3-Oxotetracosapentaenoyl-CoA. (3R,6Z,9Z,12Z,15Z,18Z)-3-Hydroxytetracosapentaenoyl-CoA + NAD+ <=> (6Z,9Z,12Z,15Z,18Z)-3-Oxotetracosapentaenoyl-CoA + NADH + H+ (R07952, EC 1.1.1.-). Catalysed by (3R)-3-hydroxyacyl-CoA dehydrogenase / 3a,7a,12a-trihydroxy-5b-cholest-24-enoyl-CoA hydratase / enoyl-CoA hydratase 2: 124264477.
8) (6Z,9Z,12Z,15Z,18Z)-3-Oxotetracosapentaenoyl-CoA => (4Z,7Z,10Z,13Z,16Z)-Docosapentaenoyl-CoA. (4Z,7Z,10Z,13Z,16Z)-Docosapentaenoyl-CoA + Acetyl-CoA <=> CoA + (6Z,9Z,12Z,15Z,18Z)-3-Oxotetracosapentaenoyl-CoA (R07953, EC 2.3.1.16, 2.3.1.176). Catalysed by acetyl-CoA acyltransferase 1: 124264492; sterol carrier protein 2: 124279878, 124292508.

Fatty acid biosynthesis, initiation (module M00082, complete in this genome):
1) Acetyl-CoA => Malonyl-CoA. ATP + Acetyl-CoA + HCO3- <=> ADP + Orthophosphate + Malonyl-CoA (R00742, EC 6.4.1.2). Catalysed by acetyl-CoA carboxylase / biotin carboxylase 1: 124277824.
2) Malonyl-CoA => Malonyl-[acyl-carrier protein]. Malonyl-CoA + Acyl-carrier protein <=> CoA + Malonyl-[acyl-carrier protein] (R01626, EC 2.3.1.39, 2.3.1.85). Catalysed by [acyl-carrier-protein] S-malonyltransferase: 124288785; fatty acid synthase, animal type: 124276718, 124282414.
3) From the substrate of step 1: Acetyl-CoA => Acetyl-[acyl-carrier protein]. Acetyl-CoA + Acyl-carrier protein <=> CoA + Acetyl-[acyl-carrier protein] (R01624, EC 2.3.1.85). Catalysed by fatty acid synthase, animal type: 124276718, 124282414.
4) Acetyl-[acyl-carrier protein] + Malonyl-[acyl-carrier protein] => Acetoacetyl-[acp]. Reaction R04355 (124276718, 124282414, 124253127), as in step 1 of module M00083.

Further reactions:
Hexadecanoic acid => Palmitoyl-CoA. ATP + Hexadecanoic acid + CoA <=> AMP + Palmitoyl-CoA + Diphosphate (R01280, EC 6.2.1.3). Catalysed by long-chain-fatty-acid---CoA ligase: 124269329, 124269330, 124269620, 124284138; long-chain-fatty-acid---CoA ligase: 124279540.
Hexadecanoyl-[acp] => Hexadecanoic acid. Hexadecanoyl-[acp] + H2O <=> Acyl-carrier protein + Hexadecanoic acid (R01706, EC 2.3.1.85). Catalysed by fatty acid synthase, animal type: 124276718, 124282414.
Hexadecanoyl-[acp] => 3-Oxostearoyl-[acp]. Hexadecanoyl-[acp] + Malonyl-[acyl-carrier protein] <=> 3-Oxostearoyl-[acp] + Acyl-carrier protein + CO2 (R07762, EC 2.3.1.179, 2.3.1.199). Catalysed by 3-oxoacyl-[acyl-carrier-protein] synthase II: 124253127; elongation of very long chain fatty acids protein 6: 124266636.
Palmitoyl-CoA => Hexadecanoic acid. Palmitoyl-CoA + H2O <=> CoA + Hexadecanoic acid (R01274, EC 3.1.2.22). Catalysed by palmitoyl-protein thioesterase: 124267956, 124267969, 124271054, 124271057.
Palmitoyl-CoA => 3-Oxostearoyl-CoA. Malonyl-CoA + Palmitoyl-CoA <=> 3-Oxostearoyl-CoA + CoA + CO2 (R07758, EC 2.3.1.199). Catalysed by elongation of very long chain fatty acids protein 6: 124266636.
3-Oxostearoyl-CoA => 3-Hydroxyoctadecanoyl-CoA. 3-Oxostearoyl-CoA + NADPH + H+ <=> 3-Hydroxyoctadecanoyl-CoA + NADP+ (R07759, EC 1.1.1.330). Catalysed by 17beta-estradiol 17-dehydrogenase / very-long-chain 3-oxoacyl-CoA reductase: 124267001.
3-Hydroxyoctadecanoyl-CoA => (2E)-Octadecenoyl-CoA. 3-Hydroxyoctadecanoyl-CoA <=> (2E)-Octadecenoyl-CoA + H2O (R07760, EC 4.2.1.134). Catalysed by very-long-chain (3R)-3-hydroxyacyl-CoA dehydratase: 124255820, 124270010.
(2E)-Octadecenoyl-CoA => Stearoyl-CoA. (2E)-Octadecenoyl-CoA + NADPH + H+ <=> Stearoyl-CoA + NADP+ (R07761, EC 1.3.1.93). Catalysed by very-long-chain enoyl-CoA reductase: 124260109.
Links Stearoyl-CoA and Oleoyl-CoA. Stearoyl-CoA + 2 Ferrocytochrome b5 + Oxygen + 2 H+ <=> Oleoyl-CoA + 2 Ferricytochrome b5 + 2 H2O (R02222, EC 1.14.19.1). Catalysed by stearoyl-CoA desaturase (Delta-9 desaturase): 124276737.
Links Oleoyl-CoA and Linoleoyl-CoA. Oleoyl-CoA + 2 Ferrocytochrome b5 + Oxygen + 2 H+ <=> Linoleoyl-CoA + 2 Ferricytochrome b5 + 2 H2O (R11043, EC 1.14.19.6). Catalysed by omega-6 fatty acid desaturase / acyl-lipid omega-6 desaturase (Delta-12 desaturase): 124268532, 124268533.
Linoleoyl-CoA => gamma-Linolenoyl-CoA. Linoleoyl-CoA + 2 Ferrocytochrome b5 + Oxygen + 2 H+ <=> gamma-Linolenoyl-CoA + 2 Ferricytochrome b5 + 2 H2O (R03814, EC 1.14.19.3). Catalysed by acyl-CoA 6-desaturase (Delta-6 desaturase): 124253964, 124284977.
(9Z,12Z,15Z)-Octadecatrienoyl-CoA => (6Z,9Z,12Z,15Z)-Octadecatetraenoyl-CoA. (9Z,12Z,15Z)-Octadecatrienoyl-CoA + 2 Ferrocytochrome b5 + Oxygen + 2 H+ <=> (6Z,9Z,12Z,15Z)-Octadecatetraenoyl-CoA + 2 Ferricytochrome b5 + 2 H2O (R07933, EC 1.14.19.3). Catalysed by acyl-CoA 6-desaturase (Delta-6 desaturase): 124253964, 124284977.
Oleoyl-CoA => (6Z,9Z)-Octadecadienoyl-CoA. Oleoyl-CoA + 2 Ferrocytochrome b5 + Oxygen + 2 H+ <=> (6Z,9Z)-Octadecadienoyl-CoA + 2 Ferricytochrome b5 + 2 H2O (R12167, EC 1.14.19.3). Catalysed by acyl-CoA 6-desaturase (Delta-6 desaturase): 124253964, 124284977.
L-Palmitoylcarnitine => Palmitoyl-CoA. Palmitoyl-CoA + L-Carnitine <=> CoA + L-Palmitoylcarnitine (R01923, EC 2.3.1.21). Catalysed by carnitine O-palmitoyltransferase 1, liver isoform: 124283002, 124286181; carnitine O-palmitoyltransferase 2: 124276519.
(9Z,12Z,15Z,18Z,21Z)-Tetracosapentaenoyl-CoA => (6Z,9Z,12Z,15Z,18Z,21Z)-Tetracosahexaenoyl-CoA. (9Z,12Z,15Z,18Z,21Z)-Tetracosapentaenoyl-CoA + 2 Ferrocytochrome b5 + Oxygen + 2 H+ <=> (6Z,9Z,12Z,15Z,18Z,21Z)-Tetracosahexaenoyl-CoA + 2 Ferricytochrome b5 + 2 H2O (R11110, EC 1.14.19.3). Catalysed by acyl-CoA 6-desaturase (Delta-6 desaturase): 124253964, 124284977.
(9Z,12Z,15Z,18Z)-Tetracosatetraenoyl-CoA => (6Z,9Z,12Z,15Z,18Z)-Tetracosapentaenoyl-CoA. (9Z,12Z,15Z,18Z)-Tetracosatetraenoyl-CoA + 2 Ferrocytochrome b5 + Oxygen + 2 H+ <=> (6Z,9Z,12Z,15Z,18Z)-Tetracosapentaenoyl-CoA + 2 Ferricytochrome b5 + 2 H2O (R11111, EC 1.14.19.3). Catalysed by acyl-CoA 6-desaturase (Delta-6 desaturase): 124253964, 124284977.
Icosenoyl-CoA => (8Z,11Z)-Icosadienoyl-CoA. Icosenoyl-CoA + 2 Ferrocytochrome b5 + Oxygen + 2 H+ <=> (8Z,11Z)-Icosadienoyl-CoA + 2 Ferricytochrome b5 + 2 H2O (R12168, EC 1.14.19.3). Catalysed by acyl-CoA 6-desaturase (Delta-6 desaturase): 124253964, 124284977.
(11Z,14Z,17Z)-Icosatrienoyl-CoA => (8Z,11Z,14Z,17Z)-Icosatetraenoyl-CoA. (11Z,14Z,17Z)-Icosatrienoyl-CoA + 2 Ferrocytochrome b5 + Oxygen + 2 H+ <=> (8Z,11Z,14Z,17Z)-Icosatetraenoyl-CoA + 2 Ferricytochrome b5 + 2 H2O (R12170, EC 1.14.19.3). Catalysed by acyl-CoA 6-desaturase (Delta-6 desaturase): 124253964, 124284977.
(11Z,14Z)-Icosadienoyl-CoA => 8,11,14-Eicosatrienoyl-CoA. (11Z,14Z)-Icosadienoyl-CoA + 2 Ferrocytochrome b5 + Oxygen + 2 H+ <=> 8,11,14-Eicosatrienoyl-CoA + 2 Ferricytochrome b5 + 2 H2O (R12171, EC 1.14.19.3). Catalysed by acyl-CoA 6-desaturase (Delta-6 desaturase): 124253964, 124284977.
Malonate => Malonyl-CoA. ATP + Malonate + CoA <=> AMP + Diphosphate + Malonyl-CoA (R12300, EC 6.2.1.76, 6.2.1.-). Catalysed by malonyl-CoA/methylmalonyl-CoA synthetase: 124283485.

Other genes on the map:
124279874: elongation of very long chain fatty acids protein 5-like [K10205; EC 2.3.1.199]
124291735: elongation of very long chain fatty acids protein 5-like [K10244; EC 2.3.1.199]
124291736: LOW QUALITY PROTEIN: elongation of very long chain fatty acids protein 5-like [K10244; EC 2.3.1.199]
124291734: elongation of very long chain fatty acids protein 5-like [K10247; EC 2.3.1.199]
124291798: elongation of very long chain fatty acids protein 5-like [K10247; EC 2.3.1.199]
124253677: elongation of very long chain fatty acids protein 4-like [K10249; EC 2.3.1.199]
124253678: elongation of very long chain fatty acids protein 4-like [K10249; EC 2.3.1.199]
124262022: elongation of very long chain fatty acids protein 4-like isoform X1 [K10249; EC 2.3.1.199]
124262037: elongation of very long chain fatty acids protein 2-like [K10249; EC 2.3.1.199]
124284854: elongation of very long chain fatty acids protein 4-like [K10249; EC 2.3.1.199]
124284873: elongation of very long chain fatty acids protein 4-like isoform X1 [K10249; EC 2.3.1.199]
124290764: elongation of very long chain fatty acids protein 4-like [K10249; EC 2.3.1.199]
124264485: LOW QUALITY PROTEIN: elongation of very long chain fatty acids protein 7-like [K10250; EC 2.3.1.199]
124265840: estradiol 17-beta-dehydrogenase 8-like [K13370; EC 1.1.1.62, 1.1.1.239]

Modules complete in this genome:
beta-Oxidation, acyl-CoA synthesis (M00086)
Fatty acid elongation in endoplasmic reticulum (M00415)
Fatty acid biosynthesis, initiation (M00082)
Fatty acid biosynthesis, elongation (M00083)
Fatty acid elongation in mitochondria (M00085)
beta-Oxidation (M00087)
beta-Oxidation, peroxisome, VLCFA (M00861)
